Pathway: Terpenoid backbone biosynthesis - Sulfurospirillum diekertiae JPD-1
KEGG pathway sulj00900
Organism: Sulfurospirillum diekertiae JPD-1 (Prokaryotes > Bacteria > Campylobacterota > Sulfurospirillum)
Projected from a reference pathway through KEGG orthologs, so not all of it need apply to this organism.
Class: Metabolism > Metabolism of terpenoids and polyketides

[C5 isoprenoid biosynthesis, non-mevalonate pathway (module M00096, partly present)]
1) D-Glyceraldehyde 3-phosphate + Pyruvate <=> 1-Deoxy-D-xylulose 5-phosphate. Pyruvate + D-Glyceraldehyde 3-phosphate <=> 1-Deoxy-D-xylulose 5-phosphate + CO2 (R05636, EC 2.2.1.7). Catalysed by 1-deoxy-D-xylulose-5-phosphate synthase: SJPD1_0257.
2) 1-Deoxy-D-xylulose 5-phosphate => 2-C-Methyl-D-erythritol 4-phosphate. 2-C-Methyl-D-erythritol 4-phosphate + NADP+ <=> 1-Deoxy-D-xylulose 5-phosphate + NADPH + H+ (R05688, EC 1.1.1.267). Catalysed by 1-deoxy-D-xylulose-5-phosphate reductoisomerase: SJPD1_2824.
3) 2-C-Methyl-D-erythritol 4-phosphate => 4-(Cytidine 5'-diphospho)-2-C-methyl-D-erythritol. 2-C-Methyl-D-erythritol 4-phosphate + CTP <=> 4-(Cytidine 5'-diphospho)-2-C-methyl-D-erythritol + Diphosphate (R05633, EC 2.7.7.60). Catalysed by 2-C-methyl-D-erythritol 4-phosphate cytidylyltransferase / 2-C-methyl-D-erythritol 2,4-cyclodiphosphate synthase: SJPD1_2162.
4) 4-(Cytidine 5'-diphospho)-2-C-methyl-D-erythritol => 2-Phospho-4-(cytidine 5'-diphospho)-2-C-methyl-D-erythritol. 4-(Cytidine 5'-diphospho)-2-C-methyl-D-erythritol + ATP <=> 2-Phospho-4-(cytidine 5'-diphospho)-2-C-methyl-D-erythritol + ADP (R05634, EC 2.7.1.148). Catalysed by 4-diphosphocytidyl-2-C-methyl-D-erythritol kinase: SJPD1_2017.
5) 2-Phospho-4-(cytidine 5'-diphospho)-2-C-methyl-D-erythritol => 2-C-Methyl-D-erythritol 2,4-cyclodiphosphate. 2-Phospho-4-(cytidine 5'-diphospho)-2-C-methyl-D-erythritol <=> 2-C-Methyl-D-erythritol 2,4-cyclodiphosphate + CMP (R05637, EC 4.6.1.12). Catalysed by 2-C-methyl-D-erythritol 4-phosphate cytidylyltransferase / 2-C-methyl-D-erythritol 2,4-cyclodiphosphate synthase: SJPD1_2162.
6) 2-C-Methyl-D-erythritol 2,4-cyclodiphosphate => 1-Hydroxy-2-methyl-2-butenyl 4-diphosphate. 2-C-Methyl-D-erythritol 2,4-cyclodiphosphate + 2 Reduced ferredoxin <=> 1-Hydroxy-2-methyl-2-butenyl 4-diphosphate + H2O + 2 Oxidized ferredoxin (R08689, EC 1.17.7.1). Catalysed by (E)-4-hydroxy-3-methylbut-2-enyl-diphosphate synthase: SJPD1_1981. Alternatively: 1-Hydroxy-2-methyl-2-butenyl 4-diphosphate + H2O + Oxidized flavodoxin <=> 2-C-Methyl-D-erythritol 2,4-cyclodiphosphate + Reduced flavodoxin (R10859, EC 1.17.7.3). Catalysed by (E)-4-hydroxy-3-methylbut-2-enyl-diphosphate synthase: SJPD1_1981.
7) 1-Hydroxy-2-methyl-2-butenyl 4-diphosphate => Isopentenyl diphosphate. 1-Hydroxy-2-methyl-2-butenyl 4-diphosphate + 2 Reduced ferredoxin + 2 H+ <=> Isopentenyl diphosphate + 2 Oxidized ferredoxin + H2O (R05884, EC 1.17.7.4). Catalysed by 4-hydroxy-3-methylbut-2-en-1-yl diphosphate reductase: SJPD1_0729.
8) Isopentenyl diphosphate <=> Dimethylallyl diphosphate. Reaction R01123. No gene is listed for this step.

[C10-C20 isoprenoid biosynthesis, bacteria (module M00364, partly present)]
1) Dimethylallyl diphosphate + Isopentenyl diphosphate => Geranyl diphosphate. Dimethylallyl diphosphate + Isopentenyl diphosphate <=> Diphosphate + Geranyl diphosphate (R01658, EC 2.5.1.1). Catalysed by farnesyl diphosphate synthase: SJPD1_2406.
2) Geranyl diphosphate + Isopentenyl diphosphate => trans,trans-Farnesyl diphosphate. Geranyl diphosphate + Isopentenyl diphosphate <=> Diphosphate + trans,trans-Farnesyl diphosphate (R02003, EC 2.5.1.10). Catalysed by farnesyl diphosphate synthase: SJPD1_2406.
3) trans,trans-Farnesyl diphosphate + Isopentenyl diphosphate => Geranylgeranyl diphosphate. Reaction R02061. No gene is listed for this step.

[Further reactions]
* trans-Anhydromevalonate 5-phosphate => Isopentenyl phosphate. trans-Anhydromevalonate 5-phosphate <=> Isopentenyl phosphate + CO2 (R12895, EC 4.1.1.126). Catalysed by flavin prenyltransferase: SJPD1_1629.
* 1-Hydroxy-2-methyl-2-butenyl 4-diphosphate => Dimethylallyl diphosphate. Dimethylallyl diphosphate + 2 Oxidized ferredoxin + H2O <=> 1-Hydroxy-2-methyl-2-butenyl 4-diphosphate + 2 Reduced ferredoxin + 2 H+ (R08210, EC 1.17.7.4). Catalysed by 4-hydroxy-3-methylbut-2-en-1-yl diphosphate reductase: SJPD1_0729.
* trans,trans-Farnesyl diphosphate => di-trans,poly-cis-Undecaprenyl diphosphate. trans,trans-Farnesyl diphosphate + 8 Isopentenyl diphosphate <=> di-trans,poly-cis-Undecaprenyl diphosphate + 8 Diphosphate (R06447, EC 2.5.1.31). Catalysed by undecaprenyl diphosphate synthase: SJPD1_0554.
* trans,trans-Farnesyl diphosphate => all-trans-Octaprenyl diphosphate. trans,trans-Farnesyl diphosphate + 5 Isopentenyl diphosphate <=> all-trans-Octaprenyl diphosphate + 5 Diphosphate (R09248, EC 2.5.1.90). Catalysed by octaprenyl-diphosphate synthase: SJPD1_1688.
